Pentose phosphate pathway in Arabidopsis thaliana
Subsystem of ArabidopsisCoreModel (emilpaulitz/PCM), a genome-scale metabolic model of Arabidopsis thaliana. It holds 12 reactions and 13 genes.
The model file names no subsystems; reactions are grouped by the subsystem or pathway that their identifiers have in BiGG, VMH, KEGG or MetaCyc, so a group may be only a fragment of its pathway.

- NADP+ + beta-D-Glucose 6-phosphate → H+ + NADPH + D-Glucono-1,5-lactone 6-phosphate in the chloroplast. beta-D-Glucose-6-phosphate NADP+ 1-oxoreductase (EC 1.1.1.49), encoded by slr1843.
- H2O + D-Glucono-1,5-lactone 6-phosphate → H+ + 6-Phospho-D-gluconate in the chloroplast. 6-phosphogluconolactonase (EC 3.1.1.31), encoded by sll1479.
- NADP+ + 6-Phospho-D-gluconate → CO2 + NADPH + D-Ribulose 5-phosphate in the chloroplast. phosphogluconate dehydrogenase (EC 1.1.1.44), encoded by sll0329.
- D-Ribulose 5-phosphate ⇌ D-Xylulose 5-phosphate in the chloroplast. ribulose 5-phosphate 3-epimerase (EC 5.1.3.1), encoded by sll0807.
- D-Ribose 5-phosphate + D-Xylulose 5-phosphate ⇌ D-Glyceraldehyde 3-phosphate + Sedoheptulose 7-phosphate in the chloroplast. transketolase (EC 2.2.1.1), encoded by sll1070.
- D-Glyceraldehyde 3-phosphate + Sedoheptulose 7-phosphate ⇌ D-Erythrose 4-phosphate + D-Fructose 6-phosphate in the chloroplast. transaldolase (EC 2.2.1.2), encoded by slr1793.
- Sedoheptulose 1,7-bisphosphate ⇌ Dihydroxyacetone phosphate + D-Erythrose 4-phosphate in the chloroplast. Sedoheptulose 1,7-bisphosphate D-glyceraldehyde-3-phosphate-lyase (EC 4.1.2.13), encoded by sll0018 or slr0943.
- D-Erythrose 4-phosphate + D-Xylulose 5-phosphate ⇌ D-Glyceraldehyde 3-phosphate + D-Fructose 6-phosphate in the chloroplast. transketolase(2) (EC 2.2.1.1), encoded by sll1070.
- Adenosine triphosphate + Sedoheptulose 7-phosphate → H+ + Adenosine diphosphate + Sedoheptulose 1,7-bisphosphate in the chloroplast. phosphofructokinase (s7p) (EC 2.7.1.11), encoded by sll0745 or sll1196.
- H2O + Sedoheptulose 1,7-bisphosphate → Orthophosphate + Sedoheptulose 7-phosphate in the chloroplast. sedoheptulose-bisphosphatase (EC 3.1.3.37), encoded by slr2094.
- D-Ribose 5-phosphate ⇌ D-Ribulose 5-phosphate in the chloroplast. ribose-5-phosphate isomerase (EC 5.3.1.6), encoded by slr0194 or ssl2153.
- NADP+ + D-Glucose 6-phosphate → H+ + NADPH + D-Glucono-1,5-lactone 6-phosphate in the chloroplast. glucose 6-phosphate dehydrogenase (EC 1.1.1.49), encoded by slr1843.

Genes: sll0018, slr0943, slr1843, sll0329, sll0745, sll1196, sll1479, sll0807, slr0194, ssl2153, slr2094, slr1793, sll1070